Cardiolipin Biosynthesis CL(18:2(9Z,12Z)/16:0/22:6(4Z,7Z,10Z,13Z,16Z,19Z)/18:2(9Z,12Z)) (SMP0094759, PW095780)

Organism: Rattus norvegicus
Category: Metabolic

Summary
Cardiolipin (CL) is an important component of the inner mitochondrial membrane where it constitutes about 20% of the total lipid composition. It is essential for the optimal function of numerous enzymes that are involved in mitochondrial energy metabolism (Wikipedia). Cardiolipin biosynthesis occurs mainly in the mitochondria, but there also exists an alternative synthesis route for CDP-diacylglycerol that takes place in the endoplasmic reticulum. This second route may supplement this pathway. All membrane-localized enzymes are coloured dark green in the image. First, dihydroxyacetone phosphate (or glycerone phosphate) from glycolysis is used by the cytosolic enzyme glycerol-3-phosphate dehydrogenase [NAD(+)] to synthesize sn-glycerol 3-phosphate. Second, the mitochondrial outer membrane enzyme glycerol-3-phosphate acyltransferase esterifies an acyl-group to the sn-1 position of sn-glycerol 3-phosphate to form 1-acyl-sn-glycerol 3-phosphate (lysophosphatidic acid or LPA). Third, the enzyme 1-acyl-sn-glycerol-3-phosphate acyltransferase converts LPA into phosphatidic acid (PA or 1,2-diacyl-sn-glycerol 3-phosphate) by esterifying an acyl-group to the sn-2 position of the glycerol backbone. PA is then transferred to the inner mitochondrial membrane to continue cardiolipin synthesis. Fourth, magnesium-dependent phosphatidate cytidylyltransferase catalyzes the conversion of PA into CDP-diacylglycerol. Fifth, CDP-diacylglycerol--glycerol-3-phosphate 3-phosphatidyltransferase synthesizes phosphatidylglycerophosphate (PGP). Sixth, phosphatidylglycerophosphatase and protein-tyrosine phosphatase dephosphorylates PGP to form phosphatidylglycerol (PG). Last, cardiolipin synthase catalyzes the synthesis of cardiolipin by transferring a phosphatidyl group from a second CDP-diacylglycerol to PG. It requires a divalent metal cation cofactor.

Steps
1. NADH + Dihydroxyacetone phosphate + Hydrogen Ion => NAD + Glycerol 3-phosphate; catalysed by Glycerol-3-phosphate dehydrogenase [NAD(+)], cytoplasmic (Gpd1l)
2. Linoleoyl-CoA + Glycerol 3-phosphate => Coenzyme A + LPA(18:2(9Z,12Z)/0:0); catalysed by Glycerol-3-phosphate acyltransferase 2, mitochondrial (Gpat2)
3. Palmityl-CoA + LPA(18:2(9Z,12Z)/0:0) => Coenzyme A + PA(18:2(9Z,12Z)/16:0); catalysed by 1-acylglycerol-3-phosphate O-acyltransferase 1
4. Transport: PA(18:2(9Z,12Z)/16:0) [Mitochondrial Outer Membrane] => PA(18:2(9Z,12Z)/16:0) [Mitochondrial Inner Membrane]
5. Cytidine triphosphate + PA(18:2(9Z,12Z)/16:0) => CDP-DG(18:2(9Z,12Z)/16:0) + Pyrophosphate; catalysed by Phosphatidate cytidylyltransferase (Cds2); EC 2.7.7.41
6. CDP-DG(18:2(9Z,12Z)/16:0) + Glycerol 3-phosphate => Cytidine monophosphate + PGP(18:2(9Z,12Z)/16:0); catalysed by CDP-diacylglycerol--glycerol-3-phosphate 3-phosphatidyltransferase (Pgs1); EC 2.7.8.5
7. Water + PGP(18:2(9Z,12Z)/16:0) => PG(18:2(9Z,12Z)/16:0) + Phosphate; catalysed by Phosphatidylglycerophosphatase and protein-tyrosine phosphatase 1 (Ptpmt1)
8. CDP-DG(22:6(4Z,7Z,10Z,13Z,16Z,19Z)/18:2(9Z,12Z)) + PG(18:2(9Z,12Z)/16:0) => Cytidine monophosphate + CL(18:2(9Z,12Z)/16:0/22:6(4Z,7Z,10Z,13Z,16Z,19Z)/18:2(9Z,12Z)); catalysed by Cardiolipin synthase (CMP-forming) (Crls1)

Linked pathways
Glycolysis via Dihydroxyacetone phosphate

Proteins
Phosphatidate cytidylyltransferase (Cds2, G3V8W2); Phosphatidylglycerophosphatase and protein-tyrosine phosphatase 1 (Ptpmt1, G3V7B6); CDP-diacylglycerol--glycerol-3-phosphate 3-phosphatidyltransferase (Pgs1, D4A5W8); Cardiolipin synthase (CMP-forming) (Crls1, Q5U2V5); Glycerol-3-phosphate dehydrogenase [NAD(+)] (Gpd1l, D3ZAP9); Glycerol-3-phosphate acyltransferase 2, mitochondrial (Gpat2, D3ZI76); 1-acylglycerol-3-phosphate O-acyltransferase 1

Metabolites
CDP-DG(18:2(9Z,12Z)/16:0); CDP-DG(22:6(4Z,7Z,10Z,13Z,16Z,19Z)/18:2(9Z,12Z)); CL(18:2(9Z,12Z)/16:0/22:6(4Z,7Z,10Z,13Z,16Z,19Z)/18:2(9Z,12Z)); Coenzyme A; Cytidine monophosphate; Cytidine triphosphate; Dihydroxyacetone phosphate; Glycerol 3-phosphate; Hydrogen Ion; LPA(18:2(9Z,12Z)/0:0); Linoleoyl-CoA; NAD; NADH; PA(18:2(9Z,12Z)/16:0); PG(18:2(9Z,12Z)/16:0); PGP(18:2(9Z,12Z)/16:0); Palmityl-CoA; Phosphate; Pyrophosphate; Water